One subsystem of EMBL GEMs Corynebacterium pseudodiphtheriticum DSM 44287, a genome-scale metabolic model of Corynebacterium pseudodiphtheriticum DSM 44287: 11 reactions and 9 genes.
The model file names no subsystems; reactions are grouped by the subsystem or pathway that their identifiers have in BiGG, VMH, KEGG or MetaCyc, so a group may be only a fragment of its pathway.

1. Folate reductase, EC 1.5.1.3
   NADPH + Folate => 7,8-Dihydrofolate + NADP+  (cytosol)
   Genes: WP_024272651.1

2. Formate-tetrahydrofolate ligase, EC 6.3.4.3
   ATP + Formate + 5,6,7,8-Tetrahydrofolate => 10-Formyltetrahydrofolate + ADP + Phosphate  (cytosol)
   Genes: WP_027017359.1

3. Methenyltetrahydrofolate cyclohydrolase, EC 3.5.4.9
   H2O + 5,10-Methenyltetrahydrofolate <=> 10-Formyltetrahydrofolate + H+  (cytosol)
   Genes: WP_023019043.1 or WP_027017359.1

4. Glycolaldehyde dehydrogenase, EC 1.2.1.21
   Glycolaldehyde + H2O + NAD+ => Glycolate + 2 H+ + NADH  (cytosol)
   Genes: WP_027017546.1 or WP_027018346.1

5. 2-amino-4-hydroxy-6-hydroxymethyldihydropteridine diphosphokinase
   ATP + 2 Amino 4 hydroxy 6 hydroxymethyl 7 8 dihydropteridine => AMP + H+ + 2 Amino 4 hydroxy 6 hydroxymethyl 7 8 dihydropteridine diphosphate  (cytosol)
   Genes: WP_027018205.1

6. Dihydropteroate synthase, EC 2.5.1.15
   4-Aminobenzoate + 2 Amino 4 hydroxy 6 hydroxymethyl 7 8 dihydropteridine diphosphate => Dihydropteroate + Diphosphate  (cytosol)
   Genes: WP_027017716.1 or WP_027018207.1

7. Methylenetetrahydrofolate dehydrogenase (NADP), EC 1.5.1.5
   5,10-Methylenetetrahydrofolate + NADP+ <=> 5,10-Methenyltetrahydrofolate + NADPH  (cytosol)
   Genes: WP_023019043.1

8. Methylenetetrahydrofolate dehydrogenase  NAD, EC 1.5.1.15
   5,10-Methylenetetrahydrofolate + NAD+ => 5,10-Methenyltetrahydrofolate + NADH  (cytosol)
   Genes: WP_023019043.1

9. 5,10-methylenetetrahydrofolate reductase (NADH), EC 1.5.1.20
   2 H+ + 5,10-Methylenetetrahydrofolate + NADH => 5-Methyltetrahydrofolate + NAD+  (cytosol)
   Genes: WP_027018165.1

10. 5,10-methylenetetrahydrofolate reductase (NADH), EC 1.5.1.20
   H+ + 5,10-Methylenetetrahydrofolate + NADH => 5-Methyltetrahydrofolate + NAD+  (cytosol)
   Genes: WP_027018165.1

11. 5 10 methylenetetrahydrofolatereductase  NADPH, EC 1.5.1.20
   2 H+ + 5,10-Methylenetetrahydrofolate + NADPH => 5-Methyltetrahydrofolate + NADP+  (cytosol)
   Genes: WP_027018165.1

Subsystem: Folate Metabolism